One subsystem of AGORA2 Bacteroides sp D20, a genome-scale metabolic model of Bacteroides sp D20, version 2.01: 115 reactions and 13 genes.

reaction | equation | compartment | EC | gene rule | PMID
2-methylpropionyl-ACPmalonyl-[acyl-carrier-protein] C-acyltransferase (decarboxylating) | 2-methylpropionyl-ACP,isobutyryl-ACP + H+ + Malonyl-[acyl-carrier protein] => 4-methyl-3-oxo-pentanoyl-ACP + acyl carrier protein + CO2 | cytosol | 2.3.1.41 | (585543.3.peg.1859 and 585543.3.peg.2187) or (585543.3.peg.1859 and 585543.3.peg.2819) | -
4-methyl-3-oxo-pentanoyl-ACPNADP+ oxidoreductase | 4-methyl-3-oxo-pentanoyl-ACP + H+ + NADPH <=> 4-methyl-3-hydroxy-pentanoyl-ACP + NADP+ | cytosol | 1.1.1.100 | 585543.3.peg.2922 or 585543.3.peg.659 | -
4-methyl-3-hydroxy-pentanoyl-ACP hydro-lyase | 4-methyl-3-hydroxy-pentanoyl-ACP => 4-methyl-trans-pent-2-enoyl-ACP + H2O | cytosol | 4.2.1.59 | 585543.3.peg.353 | -
4-methyl-trans-pent-2-enoyl-ACPNAD+ oxidoreductase (A-specific) | 4-methyl-trans-pent-2-enoyl-ACP + H+ + NADH => 4-methyl-pentanoyl-ACP + NAD+ | cytosol | 1.3.1.9 | 585543.3.peg.422 | -
4-methyl-pentanoyl-ACPmalonyl-[acyl-carrier-protein] C-acyltransferase (decarboxylating) | 4-methyl-pentanoyl-ACP + H+ + Malonyl-[acyl-carrier protein] => 6-methyl-3-oxo-heptanoyl-ACP + acyl carrier protein + CO2 | cytosol | 2.3.1.41 | (585543.3.peg.1859 and 585543.3.peg.2187) or (585543.3.peg.1859 and 585543.3.peg.2819) | -
6-methyl-3-oxo-heptanoyl-ACPNADP+ oxidoreductase | 6-methyl-3-oxo-heptanoyl-ACP + H+ + NADPH <=> 6-methyl-3-hydroxy-heptanoyl-ACP + NADP+ | cytosol | 1.1.1.100 | 585543.3.peg.2922 or 585543.3.peg.659 | -
6-methyl-3-hydroxy-heptanoyl-ACP hydro-lyase | 6-methyl-3-hydroxy-heptanoyl-ACP => 6-methyl-trans-hept-2-enoyl-ACP + H2O | cytosol | 4.2.1.59 | 585543.3.peg.353 | -
6-methyl-trans-hept-2-enoyl-ACPNAD+ oxidoreductase (A-specific) | 6-methyl-trans-hept-2-enoyl-ACP + H+ + NADH => 6-methyl-heptanoyl-ACP + NAD+ | cytosol | 1.3.1.9 | 585543.3.peg.422 | -
6-methyl-heptanoyl-ACPmalonyl-[acyl-carrier-protein] C-acyltransferase (decarboxylating) | 6-methyl-heptanoyl-ACP + H+ + Malonyl-[acyl-carrier protein] => 8-methyl-3-oxo-nonanoyl-ACP + acyl carrier protein + CO2 | cytosol | 2.3.1.41 | (585543.3.peg.1859 and 585543.3.peg.2187) or (585543.3.peg.1859 and 585543.3.peg.2819) | -
8-methyl-3-oxo-nonanoyl-ACPNADP+ oxidoreductase | 8-methyl-3-oxo-nonanoyl-ACP + H+ + NADPH <=> 8-methyl-3-hydroxy-nonanoyl-ACP + NADP+ | cytosol | 1.1.1.100 | 585543.3.peg.2922 or 585543.3.peg.659 | -
8-methyl-3-hydroxy-nonanoyl-ACP hydro-lyase | 8-methyl-3-hydroxy-nonanoyl-ACP => 8-methyl-trans-non-2-enoyl-ACP + H2O | cytosol | 4.2.1.59 | 585543.3.peg.353 | -
8-methyl-trans-non-2-enoyl-ACPNAD+ oxidoreductase (A-specific) | 8-methyl-trans-non-2-enoyl-ACP + H+ + NADH => 8-methyl-nonanoyl-ACP + NAD+ | cytosol | 1.3.1.9 | 585543.3.peg.422 | -
8-methyl-nonanoyl-ACPmalonyl-[acyl-carrier-protein] C-acyltransferase (decarboxylating) | 8-methyl-nonanoyl-ACP + H+ + Malonyl-[acyl-carrier protein] => 10-methyl-3-oxo-undecanoyl-ACP + acyl carrier protein + CO2 | cytosol | 2.3.1.41 | (585543.3.peg.1859 and 585543.3.peg.2187) or (585543.3.peg.1859 and 585543.3.peg.2819) | -
10-methyl-3-oxo-undecanoyl-ACPNADP+ oxidoreductase | 10-methyl-3-oxo-undecanoyl-ACP + H+ + NADPH <=> 10-methyl-3-hydroxy-undecanoyl-ACP + NADP+ | cytosol | 1.1.1.100 | 585543.3.peg.2922 or 585543.3.peg.659 | -
10-methyl-3-hydroxy-undecanoyl-ACP hydro-lyase | 10-methyl-3-hydroxy-undecanoyl-ACP => 10-methyl-trans-undec-2-enoyl-ACP + H2O | cytosol | 4.2.1.59 | 585543.3.peg.353 | -
10-methyl-trans-undec-2-enoyl-ACPNAD+ oxidoreductase (A-specific) | 10-methyl-trans-undec-2-enoyl-ACP + H+ + NADH => 10-methyl-undecanoyl-ACP + NAD+ | cytosol | 1.3.1.9 | 585543.3.peg.422 | -
10-methyl-undecanoyl-ACPmalonyl-[acyl-carrier-protein] C-acyltransferase (decarboxylating) | 10-methyl-undecanoyl-ACP + H+ + Malonyl-[acyl-carrier protein] => 12-methyl-3-oxo-tridecanoyl-ACP + acyl carrier protein + CO2 | cytosol | 2.3.1.41 | (585543.3.peg.1859 and 585543.3.peg.2187) or (585543.3.peg.1859 and 585543.3.peg.2819) | -
12-methyl-3-oxo-tridecanoyl-ACPNADP+ oxidoreductase | 12-methyl-3-oxo-tridecanoyl-ACP + H+ + NADPH <=> 12-methyl-3-hydroxy-tridecanoyl-ACP + NADP+ | cytosol | 1.1.1.100 | 585543.3.peg.2922 or 585543.3.peg.659 | -
12-methyl-3-hydroxy-tridecanoyl-ACP hydro-lyase | 12-methyl-3-hydroxy-tridecanoyl-ACP => 12-methyl-trans-tridec-2-enoyl-ACP + H2O | cytosol | 4.2.1.59 | 585543.3.peg.353 | -
12-methyl-trans-tridec-2-enoyl-ACPNAD+ oxidoreductase (A-specific) | 12-methyl-trans-tridec-2-enoyl-ACP + H+ + NADH => 12-methyl-tridecanoyl-ACP + NAD+ | cytosol | 1.3.1.9 | 585543.3.peg.422 | -
12-methyl-tridecanoyl-ACPmalonyl-[acyl-carrier-protein] C-acyltransferase (decarboxylating) | 12-methyl-tridecanoyl-ACP + H+ + Malonyl-[acyl-carrier protein] => 14-methyl-3-oxo-pentadecanoyl-ACP + acyl carrier protein + CO2 | cytosol | 2.3.1.41 | (585543.3.peg.1859 and 585543.3.peg.2187) or (585543.3.peg.1859 and 585543.3.peg.2819) | -
14-methyl-3-oxo-pentadecanoyl-ACPNADP+ oxidoreductase | 14-methyl-3-oxo-pentadecanoyl-ACP + H+ + NADPH <=> 14-methyl-3-hydroxy-pentadecanoyl-ACP + NADP+ | cytosol | 1.1.1.100 | 585543.3.peg.2922 or 585543.3.peg.659 | -
14-methyl-3-hydroxy-pentadecanoyl-ACP hydro-lyase | 14-methyl-3-hydroxy-pentadecanoyl-ACP => 14-methyl-trans-pentadec-2-enoyl-ACP + H2O | cytosol | 4.2.1.59 | 585543.3.peg.353 | -
14-methyl-trans-pentadec-2-enoyl-ACPNAD+ oxidoreductase (A-specific) | 14-methyl-trans-pentadec-2-enoyl-ACP + H+ + NADH => 14-methyl-pentadecanoyl-ACP + NAD+ | cytosol | 1.3.1.9 | 585543.3.peg.422 | -
3-methylbutanoyl-ACPmalonyl-[acyl-carrier-protein] C-acyltransferase (decarboxylating) | 3-methylbutanoyl-ACP,isovaleryl-ACP + H+ + Malonyl-[acyl-carrier protein] => 5-methyl-3-oxo-hexanoyl-ACP + acyl carrier protein + CO2 | cytosol | 2.3.1.41 | (585543.3.peg.1859 and 585543.3.peg.2187) or (585543.3.peg.1859 and 585543.3.peg.2819) | -
5-methyl-3-oxo-hexanoyl-ACPNADP+ oxidoreductase | 5-methyl-3-oxo-hexanoyl-ACP + H+ + NADPH <=> 5-methyl-3-hydroxy-hexanoyl-ACP + NADP+ | cytosol | 1.1.1.100 | 585543.3.peg.2922 or 585543.3.peg.659 | -
5-methyl-3-hydroxy-hexanoyl-ACP hydro-lyase | 5-methyl-3-hydroxy-hexanoyl-ACP => 5-methyl-trans-hex-2-enoyl-ACP + H2O | cytosol | 4.2.1.59 | 585543.3.peg.353 | -
5-methyl-trans-hex-2-enoyl-ACPNAD+ oxidoreductase (A-specific) | 5-methyl-trans-hex-2-enoyl-ACP + H+ + NADH => 5-methyl-hexanoyl-ACP + NAD+ | cytosol | 1.3.1.9 | 585543.3.peg.422 | -
5-methyl-hexanoyl-ACPmalonyl-[acyl-carrier-protein] C-acyltransferase (decarboxylating) | 5-methyl-hexanoyl-ACP + H+ + Malonyl-[acyl-carrier protein] => 7-methyl-3-oxo-octanoyl-ACP + acyl carrier protein + CO2 | cytosol | 2.3.1.41 | (585543.3.peg.1859 and 585543.3.peg.2187) or (585543.3.peg.1859 and 585543.3.peg.2819) | -
7-methyl-3-oxo-octanoyl-ACPNADP+ oxidoreductase | 7-methyl-3-oxo-octanoyl-ACP + H+ + NADPH <=> 7-methyl-3-hydroxy-octanoyl-ACP + NADP+ | cytosol | 1.1.1.100 | 585543.3.peg.2922 or 585543.3.peg.659 | -
7-methyl-3-hydroxy-octanoyl-ACP hydro-lyase | 7-methyl-3-hydroxy-octanoyl-ACP => 7-methyl-trans-oct-2-enoyl-ACP + H2O | cytosol | 4.2.1.59 | 585543.3.peg.353 | -
7-methyl-trans-oct-2-enoyl-ACPNAD+ oxidoreductase (A-specific) | 7-methyl-trans-oct-2-enoyl-ACP + H+ + NADH => 7-methyl-octanoyl-ACP + NAD+ | cytosol | 1.3.1.9 | 585543.3.peg.422 | -
7-methyl-octanoyl-ACPmalonyl-[acyl-carrier-protein] C-acyltransferase (decarboxylating) | 7-methyl-octanoyl-ACP + H+ + Malonyl-[acyl-carrier protein] => 9-methyl-3-oxo-decanoyl-ACP + acyl carrier protein + CO2 | cytosol | 2.3.1.41 | (585543.3.peg.1859 and 585543.3.peg.2187) or (585543.3.peg.1859 and 585543.3.peg.2819) | -
9-methyl-3-oxo-decanoyl-ACPNADP+ oxidoreductase | 9-methyl-3-oxo-decanoyl-ACP + H+ + NADPH <=> 9-methyl-3-hydroxy-decanoyl-ACP + NADP+ | cytosol | 1.1.1.100 | 585543.3.peg.2922 or 585543.3.peg.659 | -
9-methyl-3-hydroxy-decanoyl-ACP hydro-lyase | 9-methyl-3-hydroxy-decanoyl-ACP => 9-methyl-trans-dec-2-enoyl-ACP + H2O | cytosol | 4.2.1.59 | 585543.3.peg.353 | -
9-methyl-trans-dec-2-enoyl-ACPNAD+ oxidoreductase (A-specific) | 9-methyl-trans-dec-2-enoyl-ACP + H+ + NADH => 9-methyl-decanoyl-ACP + NAD+ | cytosol | 1.3.1.9 | 585543.3.peg.422 | -
9-methyl-decanoyl-ACPmalonyl-[acyl-carrier-protein] C-acyltransferase (decarboxylating) | 9-methyl-decanoyl-ACP + H+ + Malonyl-[acyl-carrier protein] => 11-methyl-3-oxo-dodecanoyl-ACP + acyl carrier protein + CO2 | cytosol | 2.3.1.41 | (585543.3.peg.1859 and 585543.3.peg.2187) or (585543.3.peg.1859 and 585543.3.peg.2819) | -
11-methyl-3-oxo-dodecanoyl-ACPNADP+ oxidoreductase | 11-methyl-3-oxo-dodecanoyl-ACP + H+ + NADPH <=> 11-methyl-3-hydroxy-dodecanoyl-ACP + NADP+ | cytosol | 1.1.1.100 | 585543.3.peg.2922 or 585543.3.peg.659 | -
11-methyl-3-hydroxy-dodecanoyl-ACP hydro-lyase | 11-methyl-3-hydroxy-dodecanoyl-ACP => 11-methyl-trans-dodec-2-enoyl-ACP + H2O | cytosol | 4.2.1.59 | 585543.3.peg.353 | -
11-methyl-trans-dodec-2-enoyl-ACPNAD+ oxidoreductase (A-specific) | 11-methyl-trans-dodec-2-enoyl-ACP + H+ + NADH => 11-methyl-dodecanoyl-ACP + NAD+ | cytosol | 1.3.1.9 | 585543.3.peg.422 | -
11-methyl-dodecanoyl-ACPmalonyl-[acyl-carrier-protein] C-acyltransferase (decarboxylating) | 11-methyl-dodecanoyl-ACP + H+ + Malonyl-[acyl-carrier protein] => 13-methyl-3-oxo-tetra-decanoyl-ACP + acyl carrier protein + CO2 | cytosol | 2.3.1.41 | (585543.3.peg.1859 and 585543.3.peg.2187) or (585543.3.peg.1859 and 585543.3.peg.2819) | -
13-methyl-3-oxo-tetra-decanoyl-ACPNADP+ oxidoreductase | 13-methyl-3-oxo-tetra-decanoyl-ACP + H+ + NADPH <=> 13-methyl-3-hydroxy-tetra-decanoyl-ACP + NADP+ | cytosol | 1.1.1.100 | 585543.3.peg.2922 or 585543.3.peg.659 | -
13-methyl-3-hydroxy-tetra-decanoyl-ACP hydro-lyase | 13-methyl-3-hydroxy-tetra-decanoyl-ACP => 13-methyl-trans-tetra-dec-2-enoyl-ACP + H2O | cytosol | 4.2.1.59 | 585543.3.peg.353 | -
13-methyl-trans-tetra-dec-2-enoyl-ACPNAD+ oxidoreductase (A-specific) | 13-methyl-trans-tetra-dec-2-enoyl-ACP + H+ + NADH => 13-methyl-tetra-decanoyl-ACP + NAD+ | cytosol | 1.3.1.9 | 585543.3.peg.422 | -
13-methyl-tetra-decanoyl-ACPmalonyl-[acyl-carrier-protein] C-acyltransferase (decarboxylating) | 13-methyl-tetra-decanoyl-ACP + H+ + Malonyl-[acyl-carrier protein] => 15-methyl-3-oxo-hexa-decanoyl-ACP + acyl carrier protein + CO2 | cytosol | 2.3.1.41 | (585543.3.peg.1859 and 585543.3.peg.2187) or (585543.3.peg.1859 and 585543.3.peg.2819) | -
15-methyl-3-oxo-hexa-decanoyl-ACPNADP+ oxidoreductase | 15-methyl-3-oxo-hexa-decanoyl-ACP + H+ + NADPH <=> 15-methyl-3-hydroxy-hexa-decanoyl-ACP + NADP+ | cytosol | 1.1.1.100 | 585543.3.peg.2922 or 585543.3.peg.659 | -
15-methyl-3-hydroxy-hexa-decanoyl-ACP hydro-lyase | 15-methyl-3-hydroxy-hexa-decanoyl-ACP => 15-methyl-trans-hexa-dec-2-enoyl-ACP + H2O | cytosol | 4.2.1.59 | 585543.3.peg.353 | -
15-methyl-trans-hexa-dec-2-enoyl-ACPNAD+ oxidoreductase (A-specific) | 15-methyl-trans-hexa-dec-2-enoyl-ACP + H+ + NADH => 15-methyl-hexa-decanoyl-ACP + NAD+ | cytosol | 1.3.1.9 | 585543.3.peg.422 | -
4-methyl-3-oxo-hexanoyl-ACPmalonyl-[acyl-carrier-protein] C-acyltransferase (decarboxylating) | 2-methylbutanoyl-ACP,2-methylbutyryl-ACP + H+ + Malonyl-[acyl-carrier protein] => 4-methyl-3-oxo-hexanoyl-ACP + acyl carrier protein + CO2 | cytosol | 2.3.1.41 | (585543.3.peg.1859 and 585543.3.peg.2187) or (585543.3.peg.1859 and 585543.3.peg.2819) | -
4-methyl-3-oxo-hexanoyl-ACPNADP+ oxidoreductase | 4-methyl-3-oxo-hexanoyl-ACP + H+ + NADPH <=> 4-methyl-3-hydroxy-hexanoyl-ACP + NADP+ | cytosol | 1.1.1.100 | 585543.3.peg.2922 or 585543.3.peg.659 | -
4-methyl-3-hydroxy-hexanoyl-ACP hydro-lyase | 4-methyl-3-hydroxy-hexanoyl-ACP => 4-methyl-trans-hex-2-enoyl-ACP + H2O | cytosol | 4.2.1.59 | 585543.3.peg.353 | -
4-methyl-trans-hex-2-enoyl-ACPNAD+ oxidoreductase (A-specific) | 4-methyl-trans-hex-2-enoyl-ACP + H+ + NADH => 4-methyl-hexanoyl-ACP + NAD+ | cytosol | 1.3.1.9 | 585543.3.peg.422 | -
4-methyl-hexanoyl-ACPmalonyl-[acyl-carrier-protein] C-acyltransferase (decarboxylating) | 4-methyl-hexanoyl-ACP + H+ + Malonyl-[acyl-carrier protein] => 6-methyl-3-oxo-octanoyl-ACP + acyl carrier protein + CO2 | cytosol | 2.3.1.41 | (585543.3.peg.1859 and 585543.3.peg.2187) or (585543.3.peg.1859 and 585543.3.peg.2819) | -
6-methyl-3-oxo-octanoyl-ACPNADP+ oxidoreductase | 6-methyl-3-oxo-octanoyl-ACP + H+ + NADPH <=> 6-methyl-3-hydroxy-octanoyl-ACP + NADP+ | cytosol | 1.1.1.100 | 585543.3.peg.2922 or 585543.3.peg.659 | -
6-methyl-3-hydroxy-octanoyl-ACP hydro-lyase | 6-methyl-3-hydroxy-octanoyl-ACP => 6-methyl-trans-oct-2-enoyl-ACP + H2O | cytosol | 4.2.1.59 | 585543.3.peg.353 | -
6-methyl-trans-oct-2-enoyl-ACPNAD+ oxidoreductase (A-specific) | 6-methyl-trans-oct-2-enoyl-ACP + H+ + NADH => 6-methyl-octanoyl-ACP + NAD+ | cytosol | 1.3.1.9 | 585543.3.peg.422 | -
6-methyl-octanoyl-ACPmalonyl-[acyl-carrier-protein] C-acyltransferase (decarboxylating) | 6-methyl-octanoyl-ACP + H+ + Malonyl-[acyl-carrier protein] => 8-methyl-3-oxo-decanoyl-ACP + acyl carrier protein + CO2 | cytosol | 2.3.1.41 | (585543.3.peg.1859 and 585543.3.peg.2187) or (585543.3.peg.1859 and 585543.3.peg.2819) | -
8-methyl-3-oxo-decanoyl-ACPNADP+ oxidoreductase | 8-methyl-3-oxo-decanoyl-ACP + H+ + NADPH <=> 8-methyl-3-hydroxy-decanoyl-ACP + NADP+ | cytosol | 1.1.1.100 | 585543.3.peg.2922 or 585543.3.peg.659 | -
8-methyl-3-hydroxy-decanoyl-ACP hydro-lyase | 8-methyl-3-hydroxy-decanoyl-ACP => 8-methyl-trans-dec-2-enoyl-ACP + H2O | cytosol | 4.2.1.59 | 585543.3.peg.353 | -
8-methyl-trans-dec-2-enoyl-ACPNAD+ oxidoreductase (A-specific) | 8-methyl-trans-dec-2-enoyl-ACP + H+ + NADH => 8-methyl-decanoyl-ACP + NAD+ | cytosol | 1.3.1.9 | 585543.3.peg.422 | -
8-methyl-decanoyl-ACPmalonyl-[acyl-carrier-protein] C-acyltransferase (decarboxylating) | 8-methyl-decanoyl-ACP + H+ + Malonyl-[acyl-carrier protein] => 10-methyl-3-oxo-dodecanoyl-ACP + acyl carrier protein + CO2 | cytosol | 2.3.1.41 | (585543.3.peg.1859 and 585543.3.peg.2187) or (585543.3.peg.1859 and 585543.3.peg.2819) | -
10-methyl-3-oxo-dodecanoyl-ACPNADP+ oxidoreductase | 10-methyl-3-oxo-dodecanoyl-ACP + H+ + NADPH <=> 10-methyl-3-hydroxy-dodecanoyl-ACP + NADP+ | cytosol | 1.1.1.100 | 585543.3.peg.2922 or 585543.3.peg.659 | -
10-methyl-3-hydroxy-dodecanoyl-ACP hydro-lyase | 10-methyl-3-hydroxy-dodecanoyl-ACP => 10-methyl-trans-dodec-2-enoyl-ACP + H2O | cytosol | 4.2.1.59 | 585543.3.peg.353 | -
10-methyl-trans-dodec-2-enoyl-ACPNAD+ oxidoreductase (A-specific) | 10-methyl-trans-dodec-2-enoyl-ACP + H+ + NADH => 10-methyl-dodecanoyl-ACP + NAD+ | cytosol | 1.3.1.9 | 585543.3.peg.422 | -
10-methyl-dodecanoyl-ACPmalonyl-[acyl-carrier-protein] C-acyltransferase (decarboxylating) | 10-methyl-dodecanoyl-ACP + H+ + Malonyl-[acyl-carrier protein] => 12-methyl-3-oxo-tetra-decanoyl-ACP + acyl carrier protein + CO2 | cytosol | 2.3.1.41 | (585543.3.peg.1859 and 585543.3.peg.2187) or (585543.3.peg.1859 and 585543.3.peg.2819) | -
12-methyl-3-oxo-tetra-decanoyl-ACPNADP+ oxidoreductase | 12-methyl-3-oxo-tetra-decanoyl-ACP + H+ + NADPH <=> 12-methyl-3-hydroxy-tetra-decanoyl-ACP + NADP+ | cytosol | 1.1.1.100 | 585543.3.peg.2922 or 585543.3.peg.659 | -
12-methyl-3-hydroxy-tetra-decanoyl-ACP hydro-lyase | 12-methyl-3-hydroxy-tetra-decanoyl-ACP => 12-methyl-trans-tetra-dec-2-enoyl-ACP + H2O | cytosol | 4.2.1.59 | 585543.3.peg.353 | -
12-methyl-trans-tetra-dec-2-enoyl-ACPNAD+ oxidoreductase (A-specific) | 12-methyl-trans-tetra-dec-2-enoyl-ACP + H+ + NADH => 12-methyl-tetra-decanoyl-ACP + NAD+ | cytosol | 1.3.1.9 | 585543.3.peg.422 | -
12-methyl-tetra-decanoyl-ACPmalonyl-[acyl-carrier-protein] C-acyltransferase (decarboxylating) | 12-methyl-tetra-decanoyl-ACP + H+ + Malonyl-[acyl-carrier protein] => 14-methyl-3-oxo-hexa-decanoyl-ACP + acyl carrier protein + CO2 | cytosol | 2.3.1.41 | (585543.3.peg.1859 and 585543.3.peg.2187) or (585543.3.peg.1859 and 585543.3.peg.2819) | -
14-methyl-3-oxo-hexa-decanoyl-ACPNADP+ oxidoreductase | 14-methyl-3-oxo-hexa-decanoyl-ACP + H+ + NADPH <=> 14-methyl-3-hydroxy-hexa-decanoyl-ACP + NADP+ | cytosol | 1.1.1.100 | 585543.3.peg.2922 or 585543.3.peg.659 | -
14-methyl-3-hydroxy-hexa-decanoyl-ACP hydro-lyase | 14-methyl-3-hydroxy-hexa-decanoyl-ACP => 14-methyl-trans-hexa-dec-2-enoyl-ACP + H2O | cytosol | 4.2.1.59 | 585543.3.peg.353 | -
14-methyl-trans-hexa-dec-2-enoyl-ACPNAD+ oxidoreductase (A-specific) | 14-methyl-trans-hexa-dec-2-enoyl-ACP + H+ + NADH => 14-methyl-hexa-decanoyl-ACP + NAD+ | cytosol | 1.3.1.9 | 585543.3.peg.422 | -
fatty-acid--CoA ligase (tetradecanoate) | ATP + CoA + tetradecanoate (n-C14:0) <=> AMP + Diphosphate + Tetradecanoyl-CoA (n-C14:0CoA) | cytosol | - | 585543.3.peg.1051 or 585543.3.peg.1345 or 585543.3.peg.1484 or 585543.3.peg.2391 or 585543.3.peg.2926 or 585543.3.peg.3238 | -
C160 Fatty Acid Activation | ATP + CoA + Hexadecanoate (n-C16:0) => AMP + Palmitoyl-CoA (n-C16:0CoA) + Diphosphate | cytosol | 6.2.1.3 | 585543.3.peg.1051 or 585543.3.peg.1345 or 585543.3.peg.1484 or 585543.3.peg.2391 or 585543.3.peg.2926 or 585543.3.peg.3238 | -
Fatty-Acid- Coenzyme A Ligase (Hexadecenoate) | ATP + CoA + Hexadecenoate (n-C16:1) <=> AMP + Hexadecenoyl-CoA (n-C16:1CoA) + Diphosphate | cytosol | - | 585543.3.peg.1051 or 585543.3.peg.1345 or 585543.3.peg.1484 or 585543.3.peg.2391 or 585543.3.peg.2926 or 585543.3.peg.3238 | -
C180 Fatty Acid Activation | ATP + CoA + octadecanoate (n-C18:0) => AMP + Diphosphate + Stearoyl-CoA (n-C18:0CoA) | cytosol | 6.2.1.3 | 585543.3.peg.1051 or 585543.3.peg.1345 or 585543.3.peg.1484 or 585543.3.peg.2391 or 585543.3.peg.2926 or 585543.3.peg.3238 | -
C181 Fatty Acid Activation | ATP + CoA + octadecenoate (n-C18:1) => AMP + Octadecenoyl-CoA (n-C18:1CoA) + Diphosphate | cytosol | 6.2.1.3 | 585543.3.peg.1051 or 585543.3.peg.1345 or 585543.3.peg.1484 or 585543.3.peg.2391 or 585543.3.peg.2926 or 585543.3.peg.3238 | -
fatty-acid--CoA ligase (ANTEISO15) | ATP + CoA + Fatty acid (Anteiso-C15:0) <=> fa4coa,Anteiso-C15:0 CoA Anteisopentadecanoyl-CoA + AMP + Diphosphate | cytosol | 6.2.1.3 | 585543.3.peg.1051 or 585543.3.peg.1345 or 585543.3.peg.1484 or 585543.3.peg.2391 or 585543.3.peg.2926 or 585543.3.peg.3238 | -
fatty-acid--CoA ligase (ANTEISO17) | ATP + CoA + Fatty acid (Anteiso-C17:0) <=> fa12coa,Anteiso-C17:0 CoA Anteisoheptadecanoyl-CoA + AMP + Diphosphate | cytosol | 6.2.1.3 | 585543.3.peg.1051 or 585543.3.peg.1345 or 585543.3.peg.1484 or 585543.3.peg.2391 or 585543.3.peg.2926 or 585543.3.peg.3238 | -
fatty-acid--CoA ligase (ISO14) | ATP + CoA + Fatty acid (Iso-C14:0) <=> AMP + fa1coa,Iso-C14:0 CoA Isotetradecanoyl-CoA + Diphosphate | cytosol | 6.2.1.3 | 585543.3.peg.1051 or 585543.3.peg.1345 or 585543.3.peg.1484 or 585543.3.peg.2391 or 585543.3.peg.2926 or 585543.3.peg.3238 | -
fatty-acid--CoA ligase (ISO15) | ATP + CoA + Fatty acid (Iso-C15:0) <=> AMP + fa3coa,Iso-C15:0 CoA Isopentadecanoyl-CoA + Diphosphate | cytosol | 6.2.1.3 | 585543.3.peg.1051 or 585543.3.peg.1345 or 585543.3.peg.1484 or 585543.3.peg.2391 or 585543.3.peg.2926 or 585543.3.peg.3238 | -
fatty-acid--CoA ligase (ISO16) | ATP + CoA + Fatty acid (iso-C16:0) <=> AMP + fa6coa,Iso-C16:0 CoA Isohexadecanoyl-CoA + Diphosphate | cytosol | 6.2.1.3 | 585543.3.peg.1051 or 585543.3.peg.1345 or 585543.3.peg.1484 or 585543.3.peg.2391 or 585543.3.peg.2926 or 585543.3.peg.3238 | -
fatty-acid--CoA ligase (ISO17) | ATP + CoA + Fatty acid (Iso-C17:0) <=> AMP + fa11coa, Iso-C17:0 CoA Isoheptadecanoyl-CoA + Diphosphate | cytosol | 6.2.1.3 | 585543.3.peg.1051 or 585543.3.peg.1345 or 585543.3.peg.1484 or 585543.3.peg.2391 or 585543.3.peg.2926 or 585543.3.peg.3238 | -
beta-ketoacyl-ACP synthase | Acetyl-ACP + H+ + Malonyl-[acyl-carrier protein] => acyl carrier protein + Acetoacetyl-ACP + CO2 | cytosol | 2.3.1.41 | (585543.3.peg.1859 and 585543.3.peg.2187) or (585543.3.peg.1859 and 585543.3.peg.2819) | -
3-oxoacyl-[acyl-carrier-protein] reductase (n-C4:0) | Acetoacetyl-ACP + H+ + NADPH <=> (3R)-3-Hydroxyacyl-[acyl-carrier protein] + NADP+ | cytosol | 1.1.1.100 | 585543.3.peg.2922 or 585543.3.peg.659 | -
3-hydroxyacyl-[acyl-carrier-protein] dehydratase (n-C4:0) | (3R)-3-Hydroxyacyl-[acyl-carrier protein] => But-2-enoyl-[acyl-carrier protein] + H2O | cytosol | 4.2.1.59 | 585543.3.peg.353 | -
enoyl-[acyl-carrier-protein] reductase (NADH) (n-C4:0) | But-2-enoyl-[acyl-carrier protein] + H+ + NADH => Butyryl-ACP (n-C4:0ACP) + NAD+ | cytosol | 1.3.1.9 | 585543.3.peg.422 | -
3-oxoacyl-[acyl-carrier-protein] synthase (n-C6:0) | Butyryl-ACP (n-C4:0ACP) + H+ + Malonyl-[acyl-carrier protein] => 3-Oxohexanoyl-[acyl-carrier protein] + acyl carrier protein + CO2 | cytosol | 2.3.1.41 | (585543.3.peg.1859 and 585543.3.peg.2187) or (585543.3.peg.1859 and 585543.3.peg.2819) | -
3-oxoacyl-[acyl-carrier-protein] reductase (n-C6:0) | 3-Oxohexanoyl-[acyl-carrier protein] + H+ + NADPH <=> (R)-3-Hydroxyhexanoyl-[acyl-carrier protein] + NADP+ | cytosol | 1.1.1.100 | 585543.3.peg.2922 or 585543.3.peg.659 | -
3-hydroxyacyl-[acyl-carrier-protein] dehydratase (n-C6:0) | (R)-3-Hydroxyhexanoyl-[acyl-carrier protein] => H2O + trans-Hex-2-enoyl-[acyl-carrier protein] | cytosol | 4.2.1.59 | 585543.3.peg.353 | -
enoyl-[acyl-carrier-protein] reductase (NADH) (n-C6:0) | H+ + NADH + trans-Hex-2-enoyl-[acyl-carrier protein] => Hexanoyl-ACP (n-C6:0ACP) + NAD+ | cytosol | 1.3.1.9 | 585543.3.peg.422 | -
3-oxoacyl-[acyl-carrier-protein] synthase (n-C8:0) | H+ + Hexanoyl-ACP (n-C6:0ACP) + Malonyl-[acyl-carrier protein] => 3-Oxooctanoyl-[acyl-carrier protein] + acyl carrier protein + CO2 | cytosol | 2.3.1.41 | (585543.3.peg.1859 and 585543.3.peg.2187) or (585543.3.peg.1859 and 585543.3.peg.2819) | -
3-oxoacyl-[acyl-carrier-protein] reductase (n-C8:0) | 3-Oxooctanoyl-[acyl-carrier protein] + H+ + NADPH <=> (R)-3-Hydroxyoctanoyl-[acyl-carrier protein] + NADP+ | cytosol | 1.1.1.100 | 585543.3.peg.2922 or 585543.3.peg.659 | -
3-hydroxyacyl-[acyl-carrier-protein] dehydratase (n-C8:0) | (R)-3-Hydroxyoctanoyl-[acyl-carrier protein] => H2O + trans-Oct-2-enoyl-[acyl-carrier protein] | cytosol | 4.2.1.59 | 585543.3.peg.353 | -
enoyl-[acyl-carrier-protein] reductase (NADH) (n-C8:0) | H+ + NADH + trans-Oct-2-enoyl-[acyl-carrier protein] => NAD+ + Octanoyl-ACP (n-C8:0ACP) | cytosol | 1.3.1.9 | 585543.3.peg.422 | -
3-oxoacyl-[acyl-carrier-protein] synthase (n-C10:0) | H+ + Malonyl-[acyl-carrier protein] + Octanoyl-ACP (n-C8:0ACP) => 3-Oxodecanoyl-[acyl-carrier protein] + acyl carrier protein + CO2 | cytosol | 2.3.1.41 | (585543.3.peg.1859 and 585543.3.peg.2187) or (585543.3.peg.1859 and 585543.3.peg.2819) | -
3-oxoacyl-[acyl-carrier-protein] reductase (n-C10:0) | 3-Oxodecanoyl-[acyl-carrier protein] + H+ + NADPH <=> (R)-3-Hydroxydecanoyl-[acyl-carrier protein] + NADP+ | cytosol | 1.1.1.100 | 585543.3.peg.2922 or 585543.3.peg.659 | -
3-hydroxyacyl-[acyl-carrier-protein] dehydratase (n-C10:0) | (R)-3-Hydroxydecanoyl-[acyl-carrier protein] => H2O + trans-Dec-2-enoyl-[acyl-carrier protein] | cytosol | 4.2.1.59 | 585543.3.peg.353 | -
enoyl-[acyl-carrier-protein] reductase (NADH) (n-C10:0) | H+ + NADH + trans-Dec-2-enoyl-[acyl-carrier protein] => Decanoyl-ACP (n-C10:0ACP) + NAD+ | cytosol | 1.3.1.9 | 585543.3.peg.422 | -
3-oxoacyl-[acyl-carrier-protein] synthase (n-C12:0) | Decanoyl-ACP (n-C10:0ACP) + H+ + Malonyl-[acyl-carrier protein] => 3-Oxododecanoyl-[acyl-carrier protein] + acyl carrier protein + CO2 | cytosol | 2.3.1.41 | (585543.3.peg.1859 and 585543.3.peg.2187) or (585543.3.peg.1859 and 585543.3.peg.2819) | -
3-oxoacyl-[acyl-carrier-protein] reductase (n-C12:0) | 3-Oxododecanoyl-[acyl-carrier protein] + H+ + NADPH <=> (R)-3-Hydroxydodecanoyl-[acyl-carrier protein] + NADP+ | cytosol | 1.1.1.100 | 585543.3.peg.2922 or 585543.3.peg.659 | -
3-hydroxyacyl-[acyl-carrier-protein] dehydratase (n-C12:0) | (R)-3-Hydroxydodecanoyl-[acyl-carrier protein] => H2O + trans-Dodec-2-enoyl-[acyl-carrier protein] | cytosol | 4.2.1.59 | 585543.3.peg.353 | -
enoyl-[acyl-carrier-protein] reductase (NADH) (n-C12:0) | H+ + NADH + trans-Dodec-2-enoyl-[acyl-carrier protein] => Dodecanoyl-ACP (n-C12:0ACP) + NAD+ | cytosol | 1.3.1.9 | 585543.3.peg.422 | -
3-oxoacyl-[acyl-carrier-protein] synthase (n-C14:0) | Dodecanoyl-ACP (n-C12:0ACP) + H+ + Malonyl-[acyl-carrier protein] => 3-Oxotetradecanoyl-[acyl-carrier protein] + acyl carrier protein + CO2 | cytosol | 2.3.1.41 | (585543.3.peg.1859 and 585543.3.peg.2187) or (585543.3.peg.1859 and 585543.3.peg.2819) | -
3-oxoacyl-[acyl-carrier-protein] reductase (n-C14:0) | 3-Oxotetradecanoyl-[acyl-carrier protein] + H+ + NADPH <=> (R)-3-Hydroxytetradecanoyl-[acyl-carrier protein] + NADP+ | cytosol | 1.1.1.100 | 585543.3.peg.2922 or 585543.3.peg.659 | -
3-hydroxyacyl-[acyl-carrier-protein] dehydratase (n-C14:0) | (R)-3-Hydroxytetradecanoyl-[acyl-carrier protein] => H2O + trans-Tetradec-2-enoyl-[acyl-carrier protein] | cytosol | 4.2.1.59 | 585543.3.peg.353 | -
enoyl-[acyl-carrier-protein] reductase (NADH) (n-C14:0) | H+ + NADH + trans-Tetradec-2-enoyl-[acyl-carrier protein] => Myristoyl-ACP (n-C14:0ACP) + NAD+ | cytosol | 1.3.1.9 | 585543.3.peg.422 | -
3-oxoacyl-[acyl-carrier-protein] synthase (n-C16:0) | H+ + Malonyl-[acyl-carrier protein] + Myristoyl-ACP (n-C14:0ACP) => 3-Oxohexadecanoyl-[acyl-carrier protein] + acyl carrier protein + CO2 | cytosol | 2.3.1.41 | (585543.3.peg.1859 and 585543.3.peg.2187) or (585543.3.peg.1859 and 585543.3.peg.2819) | -
3-oxoacyl-[acyl-carrier-protein] reductase (n-C16:0) | 3-Oxohexadecanoyl-[acyl-carrier protein] + H+ + NADPH <=> R-3-hydroxypalmitoyl-[acyl-carrier protein] + NADP+ | cytosol | 1.1.1.100 | 585543.3.peg.2922 or 585543.3.peg.659 | -
3-hydroxyacyl-[acyl-carrier-protein] dehydratase (n-C16:0) | R-3-hydroxypalmitoyl-[acyl-carrier protein] => H2O + trans-Hexadec-2-enoyl-[acyl-carrier protein] | cytosol | 4.2.1.59 | 585543.3.peg.353 | -
enoyl-[acyl-carrier-protein] reductase (NADH) (n-C16:0) | H+ + NADH + trans-Hexadec-2-enoyl-[acyl-carrier protein] => NAD+ + Palmitoyl-ACP (n-C16:0ACP) | cytosol | 1.3.1.9 | 585543.3.peg.422 | -
3-oxoacyl-[acyl-carrier-protein] synthase (n-C18:0) | H+ + Malonyl-[acyl-carrier protein] + Palmitoyl-ACP (n-C16:0ACP) => 3-Oxooctadecanoyl-[acyl-carrier protein] + acyl carrier protein + CO2 | cytosol | 2.3.1.41 | (585543.3.peg.1859 and 585543.3.peg.2187) or (585543.3.peg.1859 and 585543.3.peg.2819) | -
3-oxoacyl-[acyl-carrier-protein] reductase (n-C18:0) | 3-Oxooctadecanoyl-[acyl-carrier protein] + H+ + NADPH <=> (R)-3-Hydroxyoctadecanoyl-[acyl-carrier protein] + NADP+ | cytosol | 1.1.1.100 | 585543.3.peg.2922 or 585543.3.peg.659 | -
3-hydroxyacyl-[acyl-carrier-protein] dehydratase (n-C18:0) | (R)-3-Hydroxyoctadecanoyl-[acyl-carrier protein] => H2O + trans-octadec-2-enoyl-[acyl-carrier protein] | cytosol | 4.2.1.59 | 585543.3.peg.353 | -
enoyl-[acyl-carrier-protein] reductase (NADH) (n-C18:0) | H+ + NADH + trans-octadec-2-enoyl-[acyl-carrier protein] => NAD+ + Octadecanoyl-ACP (n-C18:0ACP) | cytosol | 1.3.1.9 | 585543.3.peg.422 | -

Genes: 585543.3.peg.353, 585543.3.peg.2922, 585543.3.peg.659, 585543.3.peg.1859, 585543.3.peg.2187, 585543.3.peg.2819, 585543.3.peg.422, 585543.3.peg.1051, 585543.3.peg.1345, 585543.3.peg.1484, 585543.3.peg.2391, 585543.3.peg.2926, 585543.3.peg.3238

Subsystem: Fatty acid synthesis